A KEGG organism pathway
Organism: Arcanobacterium hippocoleae (Prokaryotes > Bacteria > Actinomycetota > Arcanobacterium)
Genes are placed on KEGG's reference pathway by orthology. The organism may not use every step.
Only part of this genome's gene assignments is listed here.

## Reaction sequence 1
(1) IMP => Xanthosine 5'-phosphate. IMP + NAD+ + H2O <=> Xanthosine 5'-phosphate + NADH + H+ (R01130, EC 1.1.1.205). Catalysed by IMP dehydrogenase: guaB (RQN30_03925).
(2) Xanthosine 5'-phosphate => GMP. ATP + Xanthosine 5'-phosphate + Ammonia <=> AMP + Diphosphate + GMP (R01230, EC 6.3.5.2). Catalysed by GMP synthase (glutamine-hydrolysing): guaA (RQN30_03835). Alternatively: ATP + Xanthosine 5'-phosphate + L-Glutamine + H2O <=> AMP + Diphosphate + GMP + L-Glutamate (R01231, EC 6.3.5.2). Catalysed by GMP synthase (glutamine-hydrolysing): guaA.
(3) GMP <=> GDP. ATP + GMP <=> ADP + GDP (R00332, EC 2.7.4.8). Catalysed by guanylate kinase: gmk (RQN30_01190).
(4) GDP <=> GTP. ATP + GDP <=> ADP + GTP (R00330, EC 2.7.4.6). Catalysed by nucleoside-diphosphate kinase: ndk (RQN30_11420).

## Reaction sequence 2 (genes listed for only part of it)
(1) ADP => dADP. Reaction R02017.
(2) dADP <=> dATP. ATP + dADP <=> ADP + dATP (R01137, EC 2.7.4.6). Catalysed by nucleoside-diphosphate kinase: ndk.
(3) New starting compound: GDP => dGDP. Reaction R02019.
(4) dGDP <=> dGTP. ATP + dGDP <=> ADP + dGTP (R01857, EC 2.7.4.6). Catalysed by nucleoside-diphosphate kinase: ndk.
(5) New starting compound: CDP => dCDP. Reaction R02024.
(6) dCDP <=> dCTP. ATP + dCDP <=> ADP + dCTP (R02326, EC 2.7.4.6). Catalysed by nucleoside-diphosphate kinase: ndk.
(7) New starting compound: UDP <=> dUDP. Reaction R02018.
(8) dUDP <=> dUTP. ATP + dUDP <=> ADP + dUTP (R02331, EC 2.7.4.6). Catalysed by nucleoside-diphosphate kinase: ndk.

## Further reactions
- dTMP => dTDP. ATP + dTMP <=> ADP + dTDP (R02094, EC 2.7.4.9). Catalysed by dTMP kinase: tmk (RQN30_06845).
- dTDP <=> dTTP. ATP + dTDP <=> ADP + dTTP (R02093, EC 2.7.4.6). Catalysed by nucleoside-diphosphate kinase: ndk.
- Inosine <=> Hypoxanthine. Inosine + Orthophosphate <=> Hypoxanthine + alpha-D-Ribose 1-phosphate (R01863, EC 2.4.2.1). Catalysed by purine-nucleoside phosphorylase: deoD (RQN30_02055).
- ADP <=> ATP. ATP + NDP <=> ADP + Nucleoside triphosphate (R00331, EC 2.7.4.6). Catalysed by nucleoside-diphosphate kinase: ndk.
- UDP <=> UTP. ATP + UDP <=> ADP + UTP (R00156, EC 2.7.4.6). Catalysed by nucleoside-diphosphate kinase: ndk.
- CTP <=> CDP. ATP + CDP <=> ADP + CTP (R00570, EC 2.7.4.6). Catalysed by nucleoside-diphosphate kinase: ndk.
- Guanosine <=> Guanine. Guanosine + Orthophosphate <=> Guanine + alpha-D-Ribose 1-phosphate (R02147, EC 2.4.2.1). Catalysed by purine-nucleoside phosphorylase: deoD.
- Hypoxanthine => IMP. IMP + Diphosphate <=> Hypoxanthine + 5-Phospho-alpha-D-ribose 1-diphosphate (R01132, EC 2.4.2.8). Catalysed by hypoxanthine phosphoribosyltransferase: hpt (RQN30_09275).
- dGTP => Deoxyguanosine. dGTP + H2O <=> Deoxyguanosine + Triphosphate (R01856, EC 3.1.5.1). Catalysed by dGTPase: RQN30_02420.
- Deoxyguanosine <=> Guanine. Deoxyguanosine + Orthophosphate <=> Guanine + 2-Deoxy-D-ribose 1-phosphate (R01969, EC 2.4.2.1). Catalysed by purine-nucleoside phosphorylase: deoD.
- Guanine => GMP. GMP + Diphosphate <=> Guanine + 5-Phospho-alpha-D-ribose 1-diphosphate (R01229, EC 2.4.2.8). Catalysed by hypoxanthine phosphoribosyltransferase: hpt.
- dGMP <=> dGDP. ATP + dGMP <=> ADP + dGDP (R02090, EC 2.7.4.8). Catalysed by guanylate kinase: gmk.
- Uracil => UMP. UMP + Diphosphate <=> Uracil + 5-Phospho-alpha-D-ribose 1-diphosphate (R00966, EC 2.4.2.9). Catalysed by uracil phosphoribosyltransferase: upp (RQN30_08115).
- Uridine => UMP. ATP + Uridine <=> ADP + UMP (R00964, EC 2.7.1.48). Catalysed by uridine kinase: udk (RQN30_04325).
- Uridine => UMP. GTP + Uridine <=> GDP + UMP (R00968, EC 2.7.1.48). Catalysed by uridine kinase: udk.
- Cytidine => CMP. ATP + Cytidine <=> ADP + CMP (R00513, EC 2.7.1.48). Catalysed by uridine kinase: udk.
- Cytidine => CMP. GTP + Cytidine <=> GDP + CMP (R00517, EC 2.7.1.48). Catalysed by uridine kinase: udk.
- dUMP => dUDP. ATP + dUMP <=> ADP + dUDP (R02098, EC 2.7.4.9). Catalysed by dTMP kinase: tmk.
- dCTP => dUTP. dCTP + H2O <=> dUTP + Ammonia (R02325, EC 3.5.4.13). Catalysed by dCTP deaminase: dcd (RQN30_05870).
- dTTP => dTMP. dTTP + H2O <=> dTMP + Diphosphate (R11323, EC 3.6.1.-). Catalysed by nucleoside triphosphate pyrophosphatase: RQN30_04935.
- Adenosine <=> Adenine. Adenosine + Orthophosphate <=> Adenine + alpha-D-Ribose 1-phosphate (R01561, EC 2.4.2.1). Catalysed by purine-nucleoside phosphorylase: deoD.
- Xanthine => Xanthosine 5'-phosphate. Xanthosine 5'-phosphate + Diphosphate <=> Xanthine + 5-Phospho-alpha-D-ribose 1-diphosphate (R02142, EC 2.4.2.8). Catalysed by hypoxanthine phosphoribosyltransferase: hpt.
- Xanthosine <=> Xanthine. Xanthosine + Orthophosphate <=> Xanthine + alpha-D-Ribose 1-phosphate (R02297, EC 2.4.2.1). Catalysed by purine-nucleoside phosphorylase: deoD.
- ATP => dATP. ATP + Formate <=> dATP + CO2 + H2O (R11634, EC 1.1.98.6). Catalysed by ribonucleoside-triphosphate reductase (formate): nrdD (RQN30_07225).
- GTP => dGTP. GTP + Formate <=> dGTP + CO2 + H2O (R11633, EC 1.1.98.6). Catalysed by ribonucleoside-triphosphate reductase (formate): nrdD.
- UTP => UMP. UTP + H2O <=> UMP + Diphosphate (R00662, EC 3.6.1.-). Catalysed by nucleoside triphosphate pyrophosphatase: RQN30_04935.
- UTP => dUTP. UTP + Formate <=> dUTP + CO2 + H2O (R11635, EC 1.1.98.6). Catalysed by ribonucleoside-triphosphate reductase (formate): nrdD.
- CTP => CMP. CTP + H2O <=> CMP + Diphosphate (R00515, EC 3.6.1.-). Catalysed by nucleoside triphosphate pyrophosphatase: RQN30_04935.
- CTP => dCTP. CTP + Formate <=> dCTP + CO2 + H2O (R11636, EC 1.1.98.6). Catalysed by ribonucleoside-triphosphate reductase (formate): nrdD.
- dIDP <=> dITP. ATP + dIDP <=> ADP + dITP (R03530, EC 2.7.4.6). Catalysed by nucleoside-diphosphate kinase: ndk.
- Deoxyinosine <=> Hypoxanthine. Deoxyinosine + Orthophosphate <=> Hypoxanthine + 2-Deoxy-D-ribose 1-phosphate (R02748, EC 2.4.2.1). Catalysed by purine-nucleoside phosphorylase: deoD.
- IDP <=> ITP. ATP + IDP <=> ADP + ITP (R00722, EC 2.7.4.6). Catalysed by nucleoside-diphosphate kinase: ndk.
- Deoxyadenosine <=> Adenine. Deoxyadenosine + Orthophosphate <=> Adenine + 2-Deoxy-D-ribose 1-phosphate (R02557, EC 2.4.2.1). Catalysed by purine-nucleoside phosphorylase: deoD.

Name of this pathway: Nucleotide metabolism - Arcanobacterium hippocoleae
KEGG pathway ahx01232
Class: Pathway map

## Modules complete in this genome
- Guanine ribonucleotide biosynthesis, IMP => GDP,GTP (M00050)
